Pathway: Starch and sucrose metabolism - Novosphingobium sp. ES2-1
KEGG pathway novo00500
Organism: Novosphingobium sp. ES2-1 (Prokaryotes > Bacteria > Alphaproteobacteria > Novosphingobium)
Derived from the reference map by orthology, which does not show that the pathway is active here.
Only part of this genome's gene assignments is listed here.
Class: Metabolism > Carbohydrate metabolism

[Glycogen biosynthesis, glucose-1P => glycogen/starch (module M00854, complete in this genome)]
Step 1: D-Glucose 1-phosphate => UDP-glucose. UTP + D-Glucose 1-phosphate <=> Diphosphate + UDP-glucose (R00289, EC 2.7.7.9). Catalysed by UTP--glucose-1-phosphate uridylyltransferase: galU (IM701_01270).
Step 2: UDP-glucose => Amylose. Reaction R00292.
Step 3: From the substrate of step 1: D-Glucose 1-phosphate => ADP-glucose. ATP + D-Glucose 1-phosphate <=> Diphosphate + ADP-glucose (R00948, EC 2.7.7.27). Catalysed by glucose-1-phosphate adenylyltransferase: glgC (IM701_09560).
Step 4: ADP-glucose => Amylose. ADP-glucose + Amylose <=> ADP + Amylose (R02421, EC 2.4.1.21). Catalysed by starch synthase: glgA (IM701_09565).
Step 5: Amylose <=> Starch (R02110, EC 2.4.1.18). Catalysed by 1,4-alpha-glucan branching enzyme: glgB (IM701_09555).

[Glycogen degradation, glycogen => glucose-6P (module M00855, partly present)]
Step 1: Starch => D-Glucose 1-phosphate. Starch + Orthophosphate <=> Amylose + D-Glucose 1-phosphate (R02111, EC 2.4.1.1). Catalysed by glycogen phosphorylase: IM701_09550; glycogen debranching enzyme: glgX (IM701_09575).
Step 2: D-Glucose 1-phosphate <=> D-Glucose 6-phosphate (R08639, EC 5.4.2.2). Catalysed by phosphoglucomutase: IM701_09570.

[Further reactions]
* D-Glucose => D-Glucose 6-phosphate. ATP + D-Glucose <=> ADP + D-Glucose 6-phosphate (R00299, EC 2.7.1.2). Catalysed by glucokinase: IM701_08260.
* D-Glucose 6-phosphate <=> D-Fructose 6-phosphate (R00771, EC 5.3.1.9). Catalysed by glucose-6-phosphate isomerase: pgi (IM701_08750).
* UDP-glucose + D-Glucose 6-phosphate => alpha,alpha'-Trehalose 6-phosphate. UDP-glucose + alpha-D-Glucose 6-phosphate <=> UDP + alpha,alpha'-Trehalose 6-phosphate (R02737, EC 2.4.1.15). Catalysed by trehalose 6-phosphate synthase: IM701_04675.
* alpha,alpha'-Trehalose 6-phosphate => alpha,alpha-Trehalose. alpha,alpha'-Trehalose 6-phosphate + H2O <=> alpha,alpha-Trehalose + Orthophosphate (R02778, EC 3.1.3.12). Catalysed by trehalose 6-phosphate phosphatase: otsB (IM701_04665).
* Cellobiose => D-Glucose. Cellobiose + H2O <=> 2 D-Glucose (R00306, EC 3.2.1.21). Catalysed by beta-glucosidase: IM701_04165, IM701_09135, IM701_09180, IM701_16180, IM701_18015; beta-glucosidase: IM701_01145, IM701_04810.
* Cellodextrin => Cellobiose + D-Glucose. Cellodextrin + (n-2) H2O <=> (n-2) D-Glucose + Cellobiose (R02887, EC 3.2.1.21). Catalysed by beta-glucosidase: IM701_04165, IM701_09135, IM701_09180, IM701_16180, IM701_18015; beta-glucosidase: IM701_01145, IM701_04810.
* Maltose => D-Glucose. Maltose + H2O <=> 2 D-Glucose (R00028, EC 3.2.1.20). Catalysed by alpha-glucosidase: IM701_08285, IM701_08290, IM701_17180.
* Sucrose => D-Glucose + D-Fructose. Sucrose + H2O <=> D-Fructose + D-Glucose (R00801, EC 3.2.1.20). Catalysed by alpha-glucosidase: IM701_08285, IM701_08290, IM701_17180.
* D-Fructose => D-Fructose 6-phosphate. ATP + D-Fructose <=> ADP + D-Fructose 6-phosphate (R00760, EC 2.7.1.4). Catalysed by fructokinase: IM701_08320.
* Sucrose => Levan + D-Glucose. D-Glucose + Levan <=> Sucrose + Levan (R05140, EC 2.4.1.10). Catalysed by levansucrase: IM701_08350.
* beta-D-Glucoside => D-Glucose. beta-D-Glucoside + H2O <=> D-Glucose + ROH (R03527, EC 3.2.1.21). Catalysed by beta-glucosidase: IM701_04165, IM701_09135, IM701_09180, IM701_16180, IM701_18015; beta-glucosidase: IM701_01145, IM701_04810.

[Modules complete in this genome]
* Glycogen biosynthesis, glucose-1P => glycogen/starch (M00854)
